A KEGG organism pathway
Organism: Bacillus sp. LM 4-2 (Prokaryotes > Bacteria > Bacilli > Bacillus)
Genes are placed on KEGG's reference pathway by orthology. The organism may not use every step.

## Reaction sequence 1
Step 1: alpha-D-Glucose => alpha-D-Glucose 6-phosphate. ATP + alpha-D-Glucose <=> ADP + alpha-D-Glucose 6-phosphate (R01786, EC 2.7.1.2). Catalysed by glucokinase: BsLM_2443.
Step 2: alpha-D-Glucose 6-phosphate <=> D-Fructose 6-phosphate (R13199, EC 5.3.1.9). Catalysed by glucose-6-phosphate isomerase: BsLM_3129.
Step 3: D-Fructose 6-phosphate => D-Fructose 1,6-bisphosphate. ATP + D-Fructose 6-phosphate <=> ADP + D-Fructose 1,6-bisphosphate (R00756, EC 2.7.1.11). Catalysed by 6-phosphofructokinase 1: BsLM_2899.
Step 4: D-Fructose 1,6-bisphosphate <=> Glycerone phosphate + D-Glyceraldehyde 3-phosphate (R01068, EC 4.1.2.13). Catalysed by fructose-bisphosphate aldolase, class II: BsLM_3740.
Step 5: Glycerone phosphate <=> D-Glyceraldehyde 3-phosphate. D-Glyceraldehyde 3-phosphate <=> Glycerone phosphate (R01015, EC 5.3.1.1). Catalysed by triosephosphate isomerase (TIM): BsLM_3397.
Step 6: D-Glyceraldehyde 3-phosphate <=> 3-Phospho-D-glyceroyl phosphate. D-Glyceraldehyde 3-phosphate + Orthophosphate + NAD+ <=> 3-Phospho-D-glyceroyl phosphate + NADH + H+ (R01061, EC 1.2.1.12, 1.2.1.59). Catalysed by glyceraldehyde 3-phosphate dehydrogenase (phosphorylating): BsLM_3399; glyceraldehyde-3-phosphate dehydrogenase (NAD(P)+) (phosphorylating): BsLM_2881. Alternatively: D-Glyceraldehyde 3-phosphate + Orthophosphate + NADP+ <=> 3-Phospho-D-glyceroyl phosphate + NADPH + H+ (R01063, EC 1.2.1.59). Catalysed by glyceraldehyde-3-phosphate dehydrogenase (NAD(P)+) (phosphorylating): BsLM_2881.
Step 7: 3-Phospho-D-glyceroyl phosphate <=> 3-Phospho-D-glycerate. ATP + 3-Phospho-D-glycerate <=> ADP + 3-Phospho-D-glyceroyl phosphate (R01512, EC 2.7.2.3). Catalysed by phosphoglycerate kinase: BsLM_3398.
Step 8: 3-Phospho-D-glycerate <=> 2-Phospho-D-glycerate. 2-Phospho-D-glycerate <=> 3-Phospho-D-glycerate (R01518, EC 5.4.2.12). Catalysed by 2,3-bisphosphoglycerate-independent phosphoglycerate mutase: BsLM_3396.
Step 9: 2-Phospho-D-glycerate <=> Phosphoenolpyruvate. 2-Phospho-D-glycerate <=> Phosphoenolpyruvate + H2O (R00658, EC 4.2.1.11). Catalysed by enolase 1/2/3: BsLM_3395.
Step 10: Phosphoenolpyruvate => Pyruvate. ATP + Pyruvate <=> ADP + Phosphoenolpyruvate (R00200, EC 2.7.1.40). Catalysed by pyruvate kinase: BsLM_2898.

## Reaction sequence 2
Step 1: Oxaloacetate => Phosphoenolpyruvate. ATP + Oxaloacetate <=> ADP + Phosphoenolpyruvate + CO2 (R00341, EC 4.1.1.49). Catalysed by phosphoenolpyruvate carboxykinase (ATP): BsLM_3042.
Step 2: Phosphoenolpyruvate <=> 2-Phospho-D-glycerate. Reaction R00658 (BsLM_3395), as in step 9 of reaction sequence 1.
Step 3: 2-Phospho-D-glycerate <=> 3-Phospho-D-glycerate. Reaction R01518 (BsLM_3396), as in step 8 of reaction sequence 1.
Step 4: 3-Phospho-D-glycerate <=> 3-Phospho-D-glyceroyl phosphate. Reaction R01512 (BsLM_3398), as in step 7 of reaction sequence 1.
Step 5: 3-Phospho-D-glyceroyl phosphate <=> D-Glyceraldehyde 3-phosphate. Reaction R01061 (BsLM_3399, BsLM_2881), as in step 6 of reaction sequence 1. Alternatively: Reaction R01063 (BsLM_2881), as in step 6 of reaction sequence 1.
Step 6: D-Glyceraldehyde 3-phosphate <=> Glycerone phosphate. Reaction R01015 (BsLM_3397), as in step 5 of reaction sequence 1.
Step 7: Glycerone phosphate + D-Glyceraldehyde 3-phosphate <=> D-Fructose 1,6-bisphosphate. Reaction R01068 (BsLM_3740), as in step 4 of reaction sequence 1.
Step 8: D-Fructose 1,6-bisphosphate => D-Fructose 6-phosphate. D-Fructose 1,6-bisphosphate + H2O <=> D-Fructose 6-phosphate + Orthophosphate (R00762, EC 3.1.3.11). Catalysed by fructose-1,6-bisphosphatase II: BsLM_3737; fructose-1,6-bisphosphatase III: BsLM_4061.

## Reaction sequence 3
Step 1: Pyruvate + Thiamin diphosphate => 2-(alpha-Hydroxyethyl)thiamine diphosphate. Pyruvate + Thiamin diphosphate <=> 2-(alpha-Hydroxyethyl)thiamine diphosphate + CO2 (R00014, EC 1.2.4.1). Catalysed by pyruvate dehydrogenase E1 component subunit alpha: BsLM_1551; pyruvate dehydrogenase E1 component subunit beta: BsLM_1553, BsLM_1552.
Step 2: 2-(alpha-Hydroxyethyl)thiamine diphosphate + Enzyme N6-(lipoyl)lysine <=> [Dihydrolipoyllysine-residue acetyltransferase] S-acetyldihydrolipoyllysine + Thiamin diphosphate (R03270, EC 1.2.4.1). Catalysed by pyruvate dehydrogenase E1 component subunit alpha: BsLM_1551; pyruvate dehydrogenase E1 component subunit beta: BsLM_1553, BsLM_1552.
Step 3: [Dihydrolipoyllysine-residue acetyltransferase] S-acetyldihydrolipoyllysine <=> Acetyl-CoA + Enzyme N6-(dihydrolipoyl)lysine. Acetyl-CoA + Enzyme N6-(dihydrolipoyl)lysine <=> CoA + [Dihydrolipoyllysine-residue acetyltransferase] S-acetyldihydrolipoyllysine (R02569, EC 2.3.1.12). Catalysed by pyruvate dehydrogenase E2 component (dihydrolipoyllysine-residue acetyltransferase): BsLM_0844, BsLM_1554.
- Alternative to steps 1-3: Pyruvate => Acetyl-CoA. Pyruvate + CoA + NAD+ <=> Acetyl-CoA + CO2 + NADH + H+ (R00209, EC 1.2.1.104). Catalysed by pyruvate dehydrogenase E1 component subunit alpha: BsLM_1551; pyruvate dehydrogenase E1 component subunit beta: BsLM_1553, BsLM_1552; dihydrolipoyl dehydrogenase: BsLM_2360, BsLM_0845, BsLM_1555; pyruvate dehydrogenase E2 component (dihydrolipoyllysine-residue acetyltransferase): BsLM_0844, BsLM_1554.
Step 4: Enzyme N6-(dihydrolipoyl)lysine <=> Enzyme N6-(lipoyl)lysine. Enzyme N6-(dihydrolipoyl)lysine + NAD+ <=> Enzyme N6-(lipoyl)lysine + NADH + H+ (R07618, EC 1.8.1.4). Catalysed by dihydrolipoyl dehydrogenase: BsLM_2360, BsLM_0845, BsLM_1555.

## Further reactions
- alpha-D-Glucose <=> beta-D-Glucose (R01602, EC 5.1.3.3). Catalysed by aldose 1-epimerase: BsLM_1947.
- beta-D-Glucose => beta-D-Glucose 6-phosphate. ATP + beta-D-Glucose <=> ADP + beta-D-Glucose 6-phosphate (R01600, EC 2.7.1.2). Catalysed by glucokinase: BsLM_2443.
- alpha-D-Glucose 6-phosphate <=> beta-D-Glucose 6-phosphate (R02739, EC 5.3.1.9). Catalysed by glucose-6-phosphate isomerase: BsLM_3129.
- alpha-D-Glucose 6-phosphate <=> beta-D-Fructose 6-phosphate (R02740, EC 5.3.1.9). Catalysed by glucose-6-phosphate isomerase: BsLM_3129.
- Acetate => Acetyl-CoA. ATP + Acetate + CoA <=> AMP + Diphosphate + Acetyl-CoA (R00235, EC 6.2.1.1). Catalysed by acetyl-CoA synthetase: BsLM_2940, BsLM_2954.
- Acetaldehyde <=> Acetate. Acetaldehyde + NAD+ + H2O <=> Acetate + NADH + H+ (R00710, EC 1.2.1.3). Catalysed by aldehyde dehydrogenase (NAD+): BsLM_3830, BsLM_4030, BsLM_3922, BsLM_2053.
- (S)-Lactate <=> Pyruvate. (S)-Lactate + NAD+ <=> Pyruvate + NADH + H+ (R00703, EC 1.1.1.27). Catalysed by L-lactate dehydrogenase: BsLM_0318.
- Ethanol <=> Acetaldehyde. Ethanol + NADP+ <=> Acetaldehyde + NADPH + H+ (R00746, EC 1.1.1.2). Catalysed by alcohol dehydrogenase (NADP+): BsLM_2654.
- Ethanol <=> Acetaldehyde. Ethanol + NAD+ <=> Acetaldehyde + NADH + H+ (R00754, EC 1.1.1.1). Catalysed by S-(hydroxymethyl)glutathione dehydrogenase / alcohol dehydrogenase: BsLM_2649.
- D-Glucose 1-phosphate <=> alpha-D-Glucose 6-phosphate (R00959, EC 5.4.2.2). Catalysed by phosphoglucomutase: BsLM_0971.
- D-Glucose => alpha-D-Glucose 6-phosphate. Protein N(pi)-phospho-L-histidine + D-Glucose <=> Protein histidine + alpha-D-Glucose 6-phosphate (R02738, EC 2.7.1.199). Catalysed by sugar PTS system EIIA component: BsLM_2166; glucose PTS system EIICBA or EIICB component: BsLM_1478.
- Salicin => Salicin 6-phosphate. Protein N(pi)-phospho-L-histidine + Salicin <=> Protein histidine + Salicin 6-phosphate (R04394, EC 2.7.1.-). Catalysed by sugar PTS system EIIA component: BsLM_2166.
- Salicin 6-phosphate => beta-D-Glucose 6-phosphate. Salicin 6-phosphate + H2O <=> Salicyl alcohol + beta-D-Glucose 6-phosphate (R05134, EC 3.2.1.86). Catalysed by 6-phospho-beta-glucosidase: BsLM_3895; 6-phospho-beta-glucosidase: BsLM_4056, BsLM_0610, BsLM_3968, BsLM_0357.
- Arbutin => Arbutin 6-phosphate. Protein N(pi)-phospho-L-histidine + Arbutin <=> Protein histidine + Arbutin 6-phosphate (R05132, EC 2.7.1.-). Catalysed by sugar PTS system EIIA component: BsLM_2166.
- Arbutin 6-phosphate => beta-D-Glucose 6-phosphate. Arbutin 6-phosphate + H2O <=> Hydroquinone + beta-D-Glucose 6-phosphate (R05133, EC 3.2.1.86). Catalysed by 6-phospho-beta-glucosidase: BsLM_3895; 6-phospho-beta-glucosidase: BsLM_4056, BsLM_0610, BsLM_3968, BsLM_0357.

The pathway described above: Glycolysis / Gluconeogenesis - Bacillus sp. LM 4-2
KEGG pathway balm00010
Class: Metabolism > Carbohydrate metabolism

## Modules complete in this genome
- Glycolysis, core module involving three-carbon compounds (M00002)
- Gluconeogenesis, oxaloacetate => fructose-6P (M00003)
- Glycolysis (Embden-Meyerhof pathway), glucose => pyruvate (M00001)
- Pyruvate oxidation, pyruvate => acetyl-CoA (M00307)
